Model Exported from COBRA Toolbox (duartetorreserick/Genome-scale_metabolic_reconstruction): flavin biosynthesis II (archaea)
Organism: an organism or community that the file does not name
5 reactions and 8 genes.
The model file names no subsystems; reactions are grouped by the subsystem or pathway that their identifiers have in BiGG, VMH, KEGG or MetaCyc, so a group may be only a fragment of its pathway.

reaction | equation | compartment | EC | gene rule | PMID
DIOHBUTANONEPSYN-RXN: 3,4-Dihydroxy-2-butanone 4-phosphate synthase | D-ribulose 5-phosphate => H+ + formate + 1-deoxy-L-glycero-tetrulose 4-phosphate | cytosol | 4.1.99.12 | G_PHVUL.006G204200 [PHVUL.006G204200] or G_PHVUL.002G260600 [PHVUL.002G260600] | -
LUMAZINESYN-RXN: 6,7-Dimethyl-8-(1-D-ribityl)lumazine:6,7-dimethyl-8-(1-D-ribityl) | 1-deoxy-L-glycero-tetrulose 4-phosphate + 5-amino-6-(D-ribitylamino)uracil => H+ + 2 H2O + phosphate + 6,7-dimethyl-8-(1-D-ribityl)lumazine | cytosol | 2.5.1.78 | G_PHVUL.002G189800 [PHVUL.002G189800] | -
RIBOFLAVIN-SYN-RXN: 6,7-Dimethyl-8-(1-D-ribityl)lumazine:6,7-dimethyl-8-(1-D-ribityl) | H+ + 2 6,7-dimethyl-8-(1-D-ribityl)lumazine => 5-amino-6-(D-ribitylamino)uracil + riboflavin | cytosol | 2.5.1.9 | G_PHVUL.011G114100 [PHVUL.011G114100] | -
FADSYN-RXN: ATP:FMN adenylyltransferase | H+ + ATP + FMN => diphosphate + FAD | cytosol | 2.7.7.2 | G_PHVUL.007G014500 [PHVUL.007G014500] or G_PHVUL.001G179700 [PHVUL.001G179700] | -
RIBOPHOSPHAT-RXN: pyrimidine phosphatase | H2O + 5-amino-6-(5-phospho-D-ribitylamino)uracil => phosphate + 5-amino-6-(D-ribitylamino)uracil | cytosol | 3.1.3.104 | G_PHVUL.001G248900 [PHVUL.001G248900] or G_PHVUL.002G289300 [PHVUL.002G289300] | -

Genes: G_PHVUL.006G204200, G_PHVUL.002G260600, G_PHVUL.002G189800, G_PHVUL.007G014500, G_PHVUL.001G179700, G_PHVUL.001G248900, G_PHVUL.002G289300, G_PHVUL.011G114100